Lactobacillus acetotolerans strain UBA4946 (Tjmoutinho/Lactobacillus): Exchange and demand reactions
Organism: Lactobacillus acetotolerans
105 reactions.

Boundary reactions, extracellular, both ways: L-methionine R-oxide; Pb; Glycine; H+; L-alanylglycine; ala-L-Thr-L; ala-L-glu-L; Salicin; Cd2+; GLUM; D-Fructose; Glycerol-3-phosphate; H2O; Cu2+; D-Mannitol; Cys-Gly; Maltose; Glycerol; Gly-Met; L-Methionine; Choline sulfate; Zn2+; Choline; ala-L-asp-L; Sucrose; Dulcose; Gly-Phe; D-Serine; L-Glutamate; GABA; L-Serine; D-Methionine; N-Acetyl-D-glucosamine; Butyro-betaine; Gly-Cys; Ursin; XAN; Gly-Gln; Riboflavin; Sorbitol; D-Alanine; Mg; L-Malate; Na+; D-Mannose; BET; Gly-Tyr; fe3; Co2+; ARSENOBETAINE; L-Methionine S-oxide; 2-Oxoglutarate; Hg2+; Ala-Leu; gly-asp-L; D-Glucose; TRHL; crotonobetaine; gly-pro-L; Gly-Leu; O2; gly-glu-L; Ala-Gln; Uracil; L-Glutamine; met-L-ala-L; gly-asn-L; K+; Ala-His; Thiamin; CELB; CO2; ocdca; Folate; Putrescine; meso-2,6-Diaminopimelate; Sulfate; L-Arginine; N2; Cytidine; L-Isoleucine; Adenosine; CoA; Cl-; GMP; Deoxyguanosine; Heme; Oxidized glutathione; Deoxyadenosine; Lanosterol; Thymidine; Cobinamide; S-Adenosyl-L-methionine; Mn2+; TTP; Ca2+; L-Tryptophan; Dephospho-CoA; L-Valine; NADP; Menaquinone 7; Deoxycytidine; Spermidine; L-Lysine.
Boundary reactions, cytosol, both ways: Biomass.